One subsystem of SRR9220797.asm1 (Gibbons-Lab/2021_microbiome_course_data), a genome-scale metabolic model of an organism or community that the file does not name: 29 reactions and 31 genes.
The model file names no subsystems; reactions are grouped by the subsystem or pathway that their identifiers have in BiGG, VMH, KEGG or MetaCyc, so a group may be only a fragment of its pathway.

1. Adenylosuccinate synthase, EC 6.3.4.4
   L-Aspartate + GTP + IMP → N6-(1,2-Dicarboxyethyl)-AMP + GDP + 2 H+ + Phosphate  (cytosol)
   Genes: k141_25_115

2. Adenylsuccinate lyase, EC 4.3.2.2
   N6-(1,2-Dicarboxyethyl)-AMP ⇌ AMP + Fumarate  (cytosol)
   Genes: k141_19_37 or k141_21_445

3. Adenylosuccinate lyase, EC 4.3.2.2
   (S)-2-[5-Amino-1-(5-phospho-D-ribosyl)imidazole-4-carboxamido]succinate ⇌ 5-Amino-1-(5-Phospho-D-ribosyl)imidazole-4-carboxamide + Fumarate  (cytosol)
   Genes: k141_19_37 or k141_21_445

4. Phosphoribosylaminoimidazolecarboxamide formyltransferase, EC 2.1.2.3
   10-Formyltetrahydrofolate + 5-Amino-1-(5-Phospho-D-ribosyl)imidazole-4-carboxamide ⇌ 5-Formamido-1-(5-phospho-D-ribosyl)imidazole-4-carboxamide + 5,6,7,8-Tetrahydrofolate  (cytosol)
   Genes: k141_21_102

5. IMP cyclohydrolase, EC 2.1.2.3, 3.5.4.10
   H2O + IMP ⇌ 5-Formamido-1-(5-phospho-D-ribosyl)imidazole-4-carboxamide  (cytosol)
   Genes: k141_21_102

6. Phosphoribosylglycinamide formyltransferase, EC 2.1.2.2
   10-Formyltetrahydrofolate + N1-(5-Phospho-D-ribosyl)glycinamide ⇌ N2-Formyl-N1-(5-phospho-D-ribosyl)glycinamide + H+ + 5,6,7,8-Tetrahydrofolate  (cytosol)
   Genes: k141_21_476 or k141_21_482 or k141_21_483

7. Phosphoribosylformylglycinamidine synthase, EC 6.3.5.3
   ATP + N2-Formyl-N1-(5-phospho-D-ribosyl)glycinamide + L-Glutamine + H2O → ADP + 2-(Formamido)-N1-(5-phospho-D-ribosyl)acetamidine + L-Glutamate + 2 H+ + Phosphate  (cytosol)
   Genes: k141_21_478

8. Phosphoribosylaminoimidazole synthase, EC 6.3.3.1
   ATP + 2-(Formamido)-N1-(5-phospho-D-ribosyl)acetamidine → ADP + 5-amino-1-(5-phospho-D-ribosyl)imidazole + H+ + Phosphate  (cytosol)
   Genes: k141_21_482 or k141_21_483

9. Phosphoribosylaminoimidazole carboxylase, EC 6.3.4.18
   5-amino-1-(5-phospho-D-ribosyl)imidazole + ATP + Bicarbonate → 5-phosphoribosyl-5-carboxyaminoimidazole + ADP + H+ + Phosphate  (cytosol)
   Genes: k141_21_492 or k141_21_493

10. Phosphoribosylaminoimidazole carboxylase (mutase rxn), EC 5.4.99.18
   5-amino-1-(5-phospho-D-ribosyl)imidazole-4-carboxylate ⇌ 5-phosphoribosyl-5-carboxyaminoimidazole  (cytosol)
   Genes: k141_21_493

11. Fumarate dependent DHORD, EC 1.3.98.1
   (S)-Dihydroorotate + Fumarate → Orotate + Succinate  (cytosol)
   Genes: k141_8_37

12. Orotate phosphoribosyltransferase, EC 2.4.2.10
   Orotidine 5'-phosphate + Diphosphate ⇌ Orotate + 5-Phospho-alpha-D-ribose 1-diphosphate  (cytosol)
   Genes: k141_21_197

13. Glutamine phosphoribosyldiphosphate amidotransferase, EC 2.4.2.14
   L-Glutamine + H2O + 5-Phospho-alpha-D-ribose 1-diphosphate → L-Glutamate + Diphosphate + 5-Phospho-beta-D-ribosylamine  (cytosol)
   Genes: k141_21_481

14. Phosphoribosylglycinamide synthase, EC 6.3.4.13
   ATP + Glycine + 5-Phospho-beta-D-ribosylamine ⇌ ADP + N1-(5-Phospho-D-ribosyl)glycinamide + H+ + Phosphate  (cytosol)
   Genes: k141_21_482 or k141_21_483

15. GAR transformylase-T, EC 2.1.2.-
   ATP + Formate + N1-(5-Phospho-D-ribosyl)glycinamide → ADP + N2-Formyl-N1-(5-phospho-D-ribosyl)glycinamide + H+ + Phosphate  (cytosol)
   Genes: k141_21_476

16. Aspartate carbamoyltransferase, EC 2.1.3.2
   L-Aspartate + Carbamoyl phosphate → N-Carbamoyl-L-aspartate + H+ + Phosphate  (cytosol)
   Genes: k141_21_203 or k141_21_465

17. Dihydroorotase, EC 3.5.2.3
   (S)-Dihydroorotate + H2O ⇌ N-Carbamoyl-L-aspartate + H+  (cytosol)
   Genes: k141_21_201 or k141_21_203

18. CTP synthase (glutamine), EC 6.3.4.2
   ATP + L-Glutamine + H2O + UTP → ADP + CTP + L-Glutamate + 2 H+ + Phosphate  (cytosol)
   Genes: k141_21_260

19. Dihydoorotic acid dehydrogenase (quinone8)
   (S)-Dihydroorotate + Ubiquinone-8 → Orotate + Ubiquinol-8  (cytosol)
   Genes: k141_21_198 or k141_8_37

20. Dihydroorotic acid (menaquinone-8)
   (S)-Dihydroorotate + Menaquinone 8 → Menaquinol 8 + Orotate  (cytosol)
   Genes: k141_21_198 or k141_8_37 or (k141_21_198 and k141_21_199)

21. Dihydoorotic acid dehydrogenase  irreversible, EC 1.3.99.11
   (S)-Dihydroorotate + O2 → Hydrogen peroxide + Orotate  (cytosol)
   Genes: k141_21_198

22. IMP dehydrogenase, EC 1.1.1.205
   H2O + IMP + NAD+ → H+ + NADH + Xanthosine 5'-phosphate  (cytosol)
   Genes: k141_21_180 or k141_28_292 or (k141_21_180 and k141_28_292)

23. GMP synthase, EC 6.3.5.2
   ATP + Ammonium + Xanthosine 5'-phosphate → AMP + GMP + 2 H+ + Diphosphate  (cytosol)
   Genes: k141_21_284 or k141_28_52

24. Guanylate kinase  GMPdATP, EC 2.7.4.8
   DATP + GMP ⇌ DADP + GDP  (cytosol)
   Genes: k141_21_463

25. GMP synthase, EC 6.3.5.2
   ATP + L-Glutamine + H2O + Xanthosine 5'-phosphate → AMP + L-Glutamate + GMP + 2 H+ + Diphosphate  (cytosol)
   Genes: k141_21_284 or k141_28_52

26. Orotidine-5'-phosphate decarboxylase, EC 4.1.1.23
   H+ + Orotidine 5'-phosphate → CO2 + UMP  (cytosol)
   Genes: k141_21_197 or k141_21_200 or k141_21_464

27. Phosphoribosylaminoimidazolesuccinocarboxamide synthase, EC 6.3.2.6
   5-amino-1-(5-phospho-D-ribosyl)imidazole-4-carboxylate + L-Aspartate + ATP → (S)-2-[5-Amino-1-(5-phospho-D-ribosyl)imidazole-4-carboxamido]succinate + ADP + H+ + Phosphate  (cytosol)
   Genes: k141_21_477

28. YUMP synthetase
   Alpha-D-Ribose 5-phosphate + Uracil ⇌ H2O + Pseudouridine 5 phosphate  (cytosol)
   Genes: k141_20_56 or k141_21_105 or k141_28_192 or k141_5_4 or (k141_20_56 and k141_21_105)

29. MNXR70450
   H2O + NAD+ + Uracil ⇌ Barbiturate + H+ + NADH  (cytosol)

Genes: k141_19_37, k141_21_445, k141_25_115, k141_21_102, k141_21_492, k141_21_493, k141_21_203, k141_21_465, k141_21_260, k141_21_198, k141_8_37, k141_21_199, k141_21_201, k141_21_476, k141_21_482, k141_21_483, k141_21_463, k141_21_481, k141_21_284, k141_28_52, k141_21_180, k141_28_292, k141_21_197, k141_21_200, k141_21_464, k141_21_477, k141_21_478, k141_20_56, k141_21_105, k141_28_192, k141_5_4

Subsystem: Purine and Pyrimidine Biosynthesis